Mycoplasmoidaceae_MAG_04__testmultiplegenomes_RAST_fbamodel_SEED_model (TheMEMOLab/SalmonMicrobialGenomeAtlas_SMGA): genome-scale metabolic model of an organism or community that the file does not name
File Mycoplasmoidaceae_MAG_04__testmultiplegenomes.RAST.fbamodel.sbml in the GitHub repository TheMEMOLab/SalmonMicrobialGenomeAtlas_SMGA.

The model has 521 reactions, 648 metabolites and 247 genes. Metabolites by compartment: cytosol_0 438, extracellular_0 210.
The model file names no subsystems; reactions are grouped by the subsystem or pathway that their identifiers have in BiGG, VMH, KEGG or MetaCyc, so a group may be only a fragment of its pathway.

Subsystems (reactions, genes):
- Reactions with no subsystem: 110, 139
- Exchange and demand reactions: 106, 0
- Transport: 103, 17
- Purine metabolism: 25, 14
- Pyrimidine metabolism: 20, 13
- Lipopolysaccharide biosynthesis: 16, 0
- Terpenoid backbone biosynthesis: 14, 4
- Glycolysis / Gluconeogenesis: 12, 24
- Porphyrin and chlorophyll metabolism: 12, 0
- Ubiquinone and other terpenoid-quinone biosynthesis: 10, 0
- Nicotinate and nicotinamide metabolism: 8, 8
- Pentose phosphate pathway: 6, 7
- One carbon pool by folate: 5, 2
- Amino sugar and nucleotide sugar metabolism: 5, 1
- Streptomycin biosynthesis: 4, 0
- Methane metabolism: 3, 4
- Carbon fixation in photosynthetic organisms: 3, 3
- Galactose metabolism: 3, 6
- Cysteine and methionine metabolism: 3, 3
- Arginine and proline metabolism: 3, 6
- Lysine biosynthesis: 3, 0
- Glutathione metabolism: 3, 5
- Peptidoglycan biosynthesis: 3, 0
- D-Glutamine and D-glutamate metabolism: 3, 0
- Glycerophospholipid metabolism: 2, 2
- Riboflavin metabolism: 2, 1
- Fructose and mannose metabolism: 2, 3
- Pantothenate and CoA biosynthesis: 2, 1
- Lipoic acid metabolism: 2, 1
- Alanine, aspartate and glutamate metabolism: 2, 2
- Thiamine metabolism: 2, 0
- Lipid A-core biosynthesis (E. coli K-12): 2, 0
- (aminomethyl)phosphonate degradation: 1, 2
- Taurine and hypotaurine metabolism: 1, 3
- Butanoate metabolism: 1, 1
- ATP biosynthesis: 1, 5
- sedoheptulose bisphosphate bypass: 1, 2
- methanogenesis from H2 and CO2: 1, 2
- Nitrogen metabolism: 1, 0
- Valine, leucine and isoleucine degradation: 1, 1
- superpathway of phospholipid biosynthesis I (bacteria): 1, 1
- Pentose and glucuronate interconversions: 1, 2
- Lysine degradation: 1, 0
- Valine, leucine and isoleucine biosynthesis: 1, 0
- Tryptophan metabolism: 1, 0
- Propanoate metabolism: 1, 1
- L-lysine degradation VII: 1, 0
- pyruvate fermentation to acetate and lactate I: 1, 5
- iron reduction and absorption: 1, 0
- Fatty Acid Degradation: 1, 0
- Synthesis and degradation of ketone bodies: 1, 0
- superpathway of chorismate metabolism: 1, 0
- Glycine, serine and threonine metabolism: 1, 0
- Vitamin B6 metabolism: 1, 0

Biomass reaction GramNegativeBiomass auto biomass: 0.184355 L-Proline + 0.00280616 FMN + 0.135407 GTP + 0.00280616 UDP-N-acetylglucosamine + 0.0311453 Phosphatidylglycerol dioctadecanoyl + 0.00280616 10-Formyltetrahydrofolate + 0.427934 L-Alanine + 0.00280616 Co2+ + RNA transcription + 0.00280616 5-Methyltetrahydrofolate + 0.00280616 BIOT + 0.00280616 Cu2+ + 0.00280616 GSH + 0.00280616 FAD + 0.375389 L-Leucine + 0.241799 L-Isoleucine + 0.00280616 Siroheme + 0.00280616 Fe2+ + 0.219088 L-Glutamate + 0.120677 L-Tyrosine + DNA replication + 0.00280616 NAD + 0.00280616 Riboflavin + 0.50987 Glycine + 0.00280616 Putrescine + 0.023941 TTP + 0.00810853 dGTP + 0.00280616 Calomide + 0.00280616 Sulfate + 0.00280616 Mg + 0.285438 L-Lysine + 0.00280616 Tetrahydrofolate + 0.00280616 Ubiquinone-8 + 0.00810853 dCTP + 0.00280616 ACP + Protein biosynthesis + 35.5403 H2O + 0.00280616 K+ + 0.00280616 S-Adenosyl-L-methionine + 0.0250106 Bactoprenyl diphosphate + 0.00280616 Heme + 0.00280616 Spermidine + 0.0761465 L-Cysteine + 0.200831 L-Aspartate + 0.023941 dATP + 0.00280616 Cl- + 0.0908319 UTP + 0.00280616 Pyridoxal phosphate + 0.0311453 phosphatidylethanolamine dioctadecanoyl + 0.0841036 CTP + 0.211073 L-Threonine + 0.246697 L-Arginine + 0.00280616 Mn2+ + 0.200831 L-Asparagine + 0.0250106 Peptidoglycan polymer (n subunits) + 40.1102 ATP + 0.00280616 2-Demethylmenaquinone 8 + 0.00280616 Zn2+ + 0.0792636 L-Histidine + 0.127801 L-Methionine + 0.219088 L-Glutamine + 0.0311453 Stearoylcardiolipin (B. subtilis) + 0.00280616 fe3 + 0.00280616 Menaquinone 8 + 0.00280616 NADP + 0.154519 L-Phenylalanine + 0.00280616 TPP + 0.0472019 L-Tryptophan + 0.0250106 core oligosaccharide lipid A + 0.00280616 CoA + 0.179456 L-Serine + 0.352233 L-Valine + 0.00280616 Ca2+ => 0.0250106 Peptidoglycan polymer (n-1 subunits) + 39.9972 Phosphate + 40 ADP + Biomass + 0.00280616 Dimethylbenzimidazole + 40 H+ + 0.00280616 Cobinamide + 0.484617 PPi + 0.00280616 apo-ACP